Polyketide sugar unit biosynthesis in Rhodoferax ferrireducens (strain DSM 15236 / ATCC BAA-621 / T118)
Subsystem of Path2Models BMID000000141118, a genome-scale metabolic model of Rhodoferax ferrireducens (strain DSM 15236 / ATCC BAA-621 / T118). It holds 4 reactions and 9 genes.
The model assigns no subsystems; reactions are grouped by the KEGG pathway of their KEGG reaction, so a group may be only a fragment of its pathway. Arrows are two-way because the pipeline did not curate directions.

1. dTDP-6-deoxy-L-talose:NADP+ 4-oxidoreductase (MNXR19172_i), EC 1.1.1.133, 1.1.1.134
   H(+) + dTDP-4-dehydro-6-deoxy-L-mannose(2-) + NADPH <=> NADP(+) + dTDP-6-deoxy-beta-L-mannose  (intracellular)
   Genes: Rfer_0714 or MetaCyc_GHU9_717_MONOMER

2. dTDP-4-dehydro-6-deoxy-D-glucose 3,5-epimerase (MNXR20325_i), EC 5.1.3.13
   dTDP-4-dehydro-6-deoxy-L-mannose(2-) <=> dTDP-4-dehydro-6-deoxy-alpha-D-glucose  (intracellular)
   Genes: Rfer_1252 or Rfer_2678 or MetaCyc_GHU9_2707_MONOMER

3. dTDPglucose 4,6-hydro-lyase (MNXR5009_i), EC 4.2.1.46
   H2O + dTDP-4-dehydro-6-deoxy-alpha-D-glucose <=> dTDP-alpha-D-glucose  (intracellular)
   Genes: Rfer_0715 or MetaCyc_GHU9_718_MONOMER

4. dTTP:alpha-D-glucose-1-phosphate thymidylyltransferase (MNXR31449_i), EC 2.7.7.24, 2.7.7.33
   H(+) + diphosphate(3-) + dTDP-alpha-D-glucose <=> H(+) + dTTP(3-) + alpha-D-glucose 1-phosphate(2-)  (intracellular)
   Genes: Rfer_2677 or MetaCyc_GHU9_2706_MONOMER

Genes: Rfer_0714, MetaCyc_GHU9_717_MONOMER, Rfer_1252, Rfer_2678, MetaCyc_GHU9_2707_MONOMER, Rfer_0715, MetaCyc_GHU9_718_MONOMER, Rfer_2677, MetaCyc_GHU9_2706_MONOMER